Threonine and Lysine Metabolism in an organism or community that the file does not name
Subsystem of L_lactis_fbc (behzadk/ParaGEM), a genome-scale metabolic model of an organism or community that the file does not name. It holds 13 reactions and 13 genes.
The model file names no subsystems; reactions are grouped by the subsystem or pathway that their identifiers have in BiGG, VMH, KEGG or MetaCyc, so a group may be only a fragment of its pathway.

reaction | equation | compartment | EC | gene rule | PMID
ASPK: Aspartate kinase | L-Aspartate + ATP <-> 4-Phospho-L-aspartate + ADP | cytosol | 2.7.2.4 | AAK04838_1 | -
ASAD: Aspartate-semialdehyde dehydrogenase | L-Aspartate 4-semialdehyde + NADP+ + Phosphate <-> 4-Phospho-L-aspartate + H+ + NADPH | cytosol | 1.2.1.11 | AAK05720_1 | -
ATHRDHr: L-allo-threonine dehydrogenase | L-Allo-threonine + NADP+ <-> L-2-Amino-3-oxobutanoate + H+ + NADPH | cytosol | 1.1.1.381 | AAK05407_1 or AAK05636_1 | -
HSDy: Homoserine dehydrogenase (NADPH) | L-Homoserine + NADP+ <-> L-Aspartate 4-semialdehyde + H+ + NADPH | cytosol | 1.1.1.3 | AAK05257_1 | -
DHDPS: Dihydrodipicolinate synthase | L-Aspartate 4-semialdehyde + Pyruvate -> 2,3-Dihydrodipicolinate + H+ + 2 H2O | cytosol | - | AAK05718_1 | -
DHDPRy: Dihydrodipicolinate reductase (NADPH) | 2,3-Dihydrodipicolinate + H+ + NADPH -> NADP+ + 2,3,4,5-Tetrahydrodipicolinate | cytosol | 1.3.1.26 | AAK05659_1 | -
THDPS: Tetrahydrodipicolinate succinylase | H2O + Succinyl-CoA + 2,3,4,5-Tetrahydrodipicolinate -> CoA + N-Succinyl-2-L-amino-6-oxoheptanedioate | cytosol | 2.3.1.117 | AAK04379_1 | -
SDPTA: Succinyldiaminopimelate transaminase | 2-Oxoglutarate + N-Succinyl-LL-2,6-diaminoheptanedioate <-> L-Glutamate + N-Succinyl-2-L-amino-6-oxoheptanedioate | cytosol | 2.6.1.17 | - | -
HSK: Homoserine kinase | ATP + L-Homoserine -> ADP + H+ + O-Phospho-L-homoserine | cytosol | 2.7.1.39 | AAK05258_1 | -
THRS: Threonine synthase | H2O + O-Phospho-L-homoserine -> Phosphate + L-Threonine | cytosol | 4.2.3.1 | AAK06201_1 | -
SDPDS: Succinyl-diaminopimelate desuccinylase | H2O + N-Succinyl-LL-2,6-diaminoheptanedioate -> LL-2,6-Diaminoheptanedioate + Succinate | cytosol | 3.5.1.18 | AAK04662_1 or AAK04940_1 | -
DAPE: Diaminopimelate epimerase | LL-2,6-Diaminoheptanedioate <-> Meso-2,6-Diaminoheptanedioate | cytosol | 5.1.1.7 | - | -
DAPDC: Diaminopimelate decarboxylase | Meso-2,6-Diaminoheptanedioate + H+ -> CO2 + L-Lysine | cytosol | 4.1.1.20 | AAK05382_1 | -